filtered-Reactions.tbl (DriesClose/Validation-PaRMMoSaHN): L-tryptophan degradation VI (via tryptamine)
Organism: an organism or community that the file does not name
18 reactions and 1 gene.

1. Tryptamine:oxygen oxidoreductase(deaminating)(flavin-containing) (rxn01564_c0), EC 1.4.3.4, 1.4.3.9
   H2O + O2 + Tryptamine -> H2O2 + NH3 + Indoleacetaldehyde  (cytosol)
   Genes: EGBHEG_07350

2. Tyramine:oxygen oxidoreductase(deaminating)(flavin-containing) (rxn01715_c0), EC 1.4.3.4, 1.4.3.9
   H2O + O2 + Tyramine -> H2O2 + NH3 + 4-Hydroxyphenylacetaldehyde  (cytosol)
   Genes: EGBHEG_07350

3. Aminoacetone:oxygen oxidoreductase(deaminating)(flavin-containing) (rxn01833_c0), EC 1.4.3.4, 1.4.3.9
   H2O + O2 + Aminoacetone -> H2O2 + NH3 + 2-Oxopropanal  (cytosol)
   Genes: EGBHEG_07350

4. 4-[(1R)-2-Amino-1-hydroxyethyl]-1,2-benzenediol:oxygen oxidoreductase(deaminating)(flavin-containing) (rxn01836_c0), EC 1.4.3.4, 1.4.3.9
   H2O + O2 + Arterenol -> H2O2 + NH3 + 3,4-Dihydroxymandelaldehyde  (cytosol)
   Genes: EGBHEG_07350

5. Phenethylamine:oxygen oxidoreductase (deaminating) (rxn01903_c0), EC 1.4.3.4, 1.4.3.9
   H2O + O2 + Phenethylamine -> H2O2 + NH3 + alpha-Tolualdehyde  (cytosol)
   Genes: EGBHEG_07350

6. 5-Hydroxytryptamine:oxygen oxidoreductase(deaminating)(flavin-containing) (rxn02081_c0), EC 1.4.3.4, 1.4.3.9
   H2O + O2 + Serotonin -> H2O2 + NH3 + 5-Hydroxyindoleacetaldehyde  (cytosol)
   Genes: EGBHEG_07350

7. 4-[(1R)-1-Hydroxy-2-(methylamino)ethyl]-1,2-benzenediol:oxygen oxidoreductase(deaminating)(flavin-containing) (rxn02087_c0), EC 1.4.3.4, 1.4.3.9
   H2O + O2 + L-Adrenaline -> H2O2 + 3,4-Dihydroxymandelaldehyde + Methanamine  (cytosol)
   Genes: EGBHEG_07350

8. N-Acetylputrescine:oxygen oxidoreductase(deaminating)(flavin-containing) (rxn02826_c0), EC 1.4.3.4, 1.4.3.9
   H2O + O2 + N-Acetylputrescine -> H2O2 + NH3 + N4-Acetylaminobutanal  (cytosol)
   Genes: EGBHEG_07350

9. 4-(2-Aminoethyl)-1,2-benzenediol:oxygen oxidoreductase(deaminating)(flavin-containing) (rxn02993_c0), EC 1.4.3.4, 1.4.3.9
   H2O + O2 + Dopamine -> H2O2 + NH3 + Protocatechuatealdehyde  (cytosol)
   Genes: EGBHEG_07350

10. N-Methylhistamine:oxygen oxidoreductase (deaminating) (copper-containing) (rxn03195_c0), EC 1.4.3.4, 1.4.3.9
   H2O + O2 + 3-Methylhistamine -> H2O2 + NH3 + Methylimidazoleacetaldehyde  (cytosol)
   Genes: EGBHEG_07350

11. 3-Methoxytyramine:oxygen oxidoreductase (deaminating) (copper-containing) (rxn03342_c0), EC 1.4.3.4, 1.4.3.9
   H2O + O2 + 3-Methoxytyramine -> H2O2 + NH3 + 3-Methoxy-4-hydroxyphenylacetaldehyde  (cytosol)
   Genes: EGBHEG_07350

12. L-Normetanephrine:oxygen oxidoreductase (deaminating) (copper-containing) (rxn03345_c0), EC 1.4.3.4, 1.4.3.9
   H2O + O2 + L-Normetanephrine -> H2O2 + NH3 + 3-Methoxy-4-hydroxyphenylglycolaldehyde  (cytosol)
   Genes: EGBHEG_07350

13. L-Metanephrine:oxygen oxidoreductase (deaminating) (flavin-containing) (rxn03346_c0), EC 1.4.3.4, 1.4.3.9
   H2O + O2 + L-Metanephrine -> H2O2 + Methanamine + 3-Methoxy-4-hydroxyphenylglycolaldehyde  (cytosol)
   Genes: EGBHEG_07350

14. 3-Hydroxykynurenamine:oxygen oxidoreductase(deaminating)(flavin-containing) (rxn03358_c0), EC 1.4.3.4, 1.4.3.9
   O2 + 3-Hydroxykynurenamine -> H2O2 + NH3 + Quinoline-4,8-diol  (cytosol)
   Genes: EGBHEG_07350

15. 5-Hydroxykynurenamine:oxygen oxidoreductase(deaminating)(flavin-containing) (rxn03359_c0), EC 1.4.3.4, 1.4.3.9
   O2 + 5-Hydroxykynurenamine -> H2O2 + NH3 + Quinoline-4,6-diol  (cytosol)
   Genes: EGBHEG_07350

16. didemethylcitalopram:oxygen oxidoreductase(deaminating)(flavin-containing) (rxn11875_c0), EC 1.4.3.4, 1.4.3.9
   H2O + O2 + Didemethylcitalopram -> H2O2 + NH3 + Citalopram aldehyde  (cytosol)
   Genes: EGBHEG_07350

17. Citalopram:oxygen oxidoreductase(deaminating)(flavin-containing) (rxn12038_c0), EC 1.4.3.4, 1.4.3.9
   H2O + O2 + Citalopram -> H2O2 + Citalopram aldehyde + (CH3)2NH  (cytosol)
   Genes: EGBHEG_07350

18. Demethylcitalopram:oxygen oxidoreductase(deaminating)(flavin-containing) (rxn12039_c0), EC 1.4.3.4, 1.4.3.9
   H2O + O2 + Demethylcitalopram -> H2O2 + Methanamine + Citalopram aldehyde  (cytosol)
   Genes: EGBHEG_07350